AGORA2 Escherichia coli PA8: Tetrahydrobiopterin metabolism
Organism: Escherichia coli PA8
3 reactions and 2 genes.

1. 6, 7-Dihydropteridine Reductase, EC 1.5.1.34
   6,7-dihydrobiopterin + H+ + NADH -> NAD+ + 5,6,7,8-tetrahydrobiopterin  (cytosol)
   Genes: ECPA8_RS19350
   MetaNetX MNXR97436

2. GTP Cyclohydrolase I, EC 3.5.4.16
   GTP + H2O -> 7,8-dihydroneopterin 3-triphosphate(4-) + Formate + H+  (cytosol)
   Genes: 1005492.3.3078_1.peg
   Rhea 17476; KEGG R00424; MetaNetX MNXR100453

3. NADPH:6, 7-Dihydropteridine Oxidoreductase Ec:1.5.1.34
   6,7-dihydrobiopterin + H+ + NADPH -> NADP+ + 5,6,7,8-tetrahydrobiopterin  (cytosol)
   Genes: ECPA8_RS19350
   MetaNetX MNXR105334